One subsystem of blankName (saracardoso/Metabolic_Models), a genome-scale metabolic model of Homo sapiens: 17 reactions and 33 genes.

- formylglutathione + H+ + NADH ⇌ hydroxymethylglutathione + NAD+ in the cytosol. MAR03933 (EC 1.1.1.284), encoded by ADH5. PMID 18288723. KEGG R06983; MetaNetX MNXR105463, MNXR99237.
- formylglutathione + H2O → formate + GSH + H+ in the cytosol. MAR03937 (EC 3.1.2.12), encoded by ESD. PMID 18288723. KEGG R00527; MetaNetX MNXR104357.
- 2 GSH + H2O2 → GSSG + 2 H2O in the cytosol. MAR04116 (EC 1.11.1.9, 1.11.1.15), encoded by GPX7 or PRDX1 or PRDX6 or PRDX5 or GPX8 or PRDX3 or GPX4 or PRDX2 or GPX2 or GPX6 or GPX3 or GPX5 or GPX1. PMID 12427732, 2229017, 25178, 28781, 4209402, 6882790, 7437054. Rhea 16834, 16833; KEGG R00274; MetaNetX MNXR100446. Closed in the default model.
- GSSG + H+ + NADH → 2 GSH + NAD+ in the cytosol. MAR03868 (EC 1.8.1.7), encoded by GSR. PMID 10781871, 12821209, 237878, 31912, 4380255, 8981046, 9621574. KEGG R00094; MetaNetX MNXR100097.
- GSH + H2O → cys-gly + glutamate in the cytosol. MAR04175 (EC 2.3.2.2, 3.4.11.4), encoded by GGT5 or GGT1 or GGTLC2 or GGT7 or GGT2P or GGT6 or GGTLC3. PMID 1968061, 3511062. KEGG R00494; MetaNetX MNXR100136. Closed in the default model.
- cys-gly + H2O → cysteine + glycine in the cytosol. MAR04328 (EC 3.4.11.1, 3.4.11.2), encoded by LAP3 or NPEPPS or ANPEP. PMID 16189153, 9751082. KEGG R00899; MetaNetX MNXR95828. Closed in the default model.
- ATP + cysteine + glutamate → ADP + gamma-glutamyl-cysteine + H+ + Pi in the cytosol. MAR04324 (EC 6.3.2.2), encoded by GCLC and GCLM. PMID 10218110, 10978506. KEGG R00894; MetaNetX MNXR100074.
- ATP + gamma-glutamyl-cysteine + glycine → ADP + GSH + H+ + Pi in the cytosol. MAR04326 (EC 6.3.2.3), encoded by GSS. PMID 10978506, 11080313, 2888673. Rhea 13558, 13557; KEGG R00497; MetaNetX MNXR100450.
- alanine [cytosol] + GSH [cytosol] → (5-L-glutamyl)-L-amino acid [extracellular] + cys-gly [extracellular]. MAR08769 (EC 2.3.2.2), encoded by GGT5 or GGT1 or GGTLC2 or GGT7 or GGT2P or GGTLC1 or GGT6. MetaNetX MNXR100452.
- (5-L-glutamyl)-L-amino acid [extracellular] → 5-oxoproline [cytosol] + alanine [cytosol]. MAR08770 (EC 2.3.2.4), encoded by GGCT or GGACT. MetaNetX MNXR100126.
- 5-oxoproline + ATP + 2 H2O → ADP + glutamate + H+ + Pi in the cytosol. MAR03889 (EC 3.5.2.9), encoded by OPLAH. PMID 10078874, 9516961. KEGG R00251; MetaNetX MNXR102200. Closed in the default model.
- cys-gly + H2O → cysteine + glycine in the extracellular. MAR04329 (EC 3.4.11.1, 3.4.11.2), encoded by LAP3 or NPEPPS or ANPEP. PMID 16189153, 9751082. KEGG R00899; MetaNetX MNXR95828. Closed in the default model.
- gamma-glutamyl-cysteine → 5-oxoproline + cysteine in the cytosol. MAR04708 (EC 2.3.2.4), encoded by GGCT or GGACT. PMID 6137189. KEGG R02743; MetaNetX MNXR105350.
- 2 GSH + H2O2 → GSSG + 2 H2O in the extracellular. MAR04120 (EC 1.11.1.9, 1.11.1.15), encoded by GPX7 or PRDX1 or PRDX6 or PRDX5 or GPX8 or PRDX3 or GPX4 or PRDX2 or GPX2 or GPX6 or GPX3 or GPX5 or GPX1. PMID 12427732, 2229017, 25178, 28781, 4209402, 6882790, 7437054. Rhea 16834, 16833; KEGG R00274; MetaNetX MNXR100446. Closed in the default model.
- GSH + H2O → cys-gly + glutamate in the extracellular. MAR04176 (EC 2.3.2.2, 3.4.11.4), encoded by GGT5 or GGT1 or GGTLC2 or GGT7 or GGT2P or GGT6 or GGTLC3. PMID 1968061, 3511062. KEGG R00494; MetaNetX MNXR100136. Closed in the default model.
- GSSG + H+ + NADH → 2 GSH + NAD+ in the mitochondria. MAR03869 (EC 1.8.1.7), encoded by GSR. PMID 10781871, 12821209, 237878, 31912, 4380255, 8981046, 9621574. KEGG R00094; MetaNetX MNXR100097.
- 2 GSH + H2O2 → GSSG + 2 H2O in the mitochondria. MAR04121 (EC 1.11.1.9, 1.11.1.15), encoded by GPX7 or PRDX1 or PRDX6 or PRDX5 or GPX8 or PRDX3 or GPX4 or PRDX2 or GPX2 or GPX6 or GPX3 or GPX5 or GPX1. PMID 12427732, 2229017, 25178, 28781, 4209402, 6882790, 7437054. Rhea 16834, 16833; KEGG R00274; MetaNetX MNXR100446. Closed in the default model.

Subsystem: Glutathione metabolism